Pathway: Nicotinate and nicotinamide metabolism - Streptococcus thermophilus LMG 18311
KEGG pathway stl00760
Organism: Streptococcus thermophilus LMG 18311 (Prokaryotes > Bacteria > Bacilli > Streptococcus)
The steps and any description are KEGG's general ones. This genome's genes are matched to them by orthology.
Class: Metabolism > Metabolism of cofactors and vitamins

[Reactions]
Nicotinate D-ribonucleotide <=> Deamino-NAD+. ATP + Nicotinate D-ribonucleotide <=> Diphosphate + Deamino-NAD+ (R03005, EC 2.7.7.1, 2.7.7.18). Catalysed by nicotinate-nucleotide adenylyltransferase: stu1619; HTH-type transcriptional regulator, transcriptional repressor of NAD biosynthesis genes: nadR (stu0429).
Deamino-NAD+ => NAD+. ATP + Deamino-NAD+ + Ammonia <=> AMP + Diphosphate + NAD+ (R00189, EC 6.3.1.5). Catalysed by NAD+ synthase: nadE (stu0227).
Nicotinate D-ribonucleotide <=> Nicotinate. Nicotinate D-ribonucleotide + Diphosphate + ADP + Orthophosphate <=> Nicotinate + 5-Phospho-alpha-D-ribose 1-diphosphate + ATP + H2O + H+ (R01724, EC 6.3.4.21). Catalysed by nicotinate phosphoribosyltransferase: pncB (stu0226).
Nicotinate D-ribonucleotide => Nicotinate D-ribonucleoside. Nicotinate D-ribonucleotide + H2O <=> Nicotinate D-ribonucleoside + Orthophosphate (R03346, EC 3.1.3.5). Catalysed by 5'-nucleotidase / UDP-sugar diphosphatase: stu0979.
Nicotinate D-ribonucleoside <=> Nicotinate. Nicotinate D-ribonucleoside + Orthophosphate <=> Nicotinate + alpha-D-Ribose 1-phosphate + H+ (R02295, EC 2.4.2.1). Catalysed by purine-nucleoside phosphorylase: punA (stu1117); purine-nucleoside phosphorylase: deoD (stu1113).
Nicotinamide D-ribonucleotide <=> NAD+. ATP + Nicotinamide D-ribonucleotide <=> Diphosphate + NAD+ (R00137, EC 2.7.7.1, 2.7.7.18). Catalysed by nicotinate-nucleotide adenylyltransferase: stu1619; HTH-type transcriptional regulator, transcriptional repressor of NAD biosynthesis genes: nadR.
NAD+ => NADP+. ATP + NAD+ <=> ADP + NADP+ (R00104, EC 2.7.1.23). Catalysed by NAD+ kinase: ppnK (stu1457).
Nicotinamide D-ribonucleotide => Nicotinamide-beta-riboside. Nicotinamide D-ribonucleotide + H2O <=> Nicotinamide-beta-riboside + Orthophosphate (R02323, EC 3.1.3.5). Catalysed by 5'-nucleotidase / UDP-sugar diphosphatase: stu0979.
Nicotinamide-beta-riboside <=> Nicotinamide. Nicotinamide-beta-riboside + Orthophosphate <=> Nicotinamide + alpha-D-Ribose 1-phosphate (R02294, EC 2.4.2.1). Catalysed by purine-nucleoside phosphorylase: punA; purine-nucleoside phosphorylase: deoD.
Nicotinamide-beta-riboside => Nicotinamide D-ribonucleotide. ATP + Nicotinamide-beta-riboside <=> ADP + Nicotinamide D-ribonucleotide (R02324, EC 2.7.1.22). Catalysed by HTH-type transcriptional regulator, transcriptional repressor of NAD biosynthesis genes: nadR.
